One subsystem of Prevotella_melaninogenica_ATCC_25845_SEED_model (Waschina/gapseqEval), a genome-scale metabolic model of Prevotella melaninogenica ATCC 25845: 5 reactions and 4 genes.
The model file names no subsystems; reactions are grouped by the subsystem or pathway that their identifiers have in BiGG, VMH, KEGG or MetaCyc, so a group may be only a fragment of its pathway.

1. ethanolamine ammonia lyase acetaldehyde forming, EC 4.3.1.7
   Aminoethanol => NH3 + Acetaldehyde  (cytosol_0)
   Genes: fig|553174.6.peg.1143

2. sn-Glycerol-3-phosphate:NADP+ 2-oxidoreductase, EC 1.1.1.94
   NADP + Glycerol-3-phosphate <=> NADPH + H+ + Glycerone-phosphate  (cytosol_0)
   Genes: fig|553174.6.peg.1033 or fig|553174.6.peg.1033

3. sn-Glycerol-3-phosphate:NAD+ 2-oxidoreductase, EC 1.1.1.8, 1.1.1.94
   NAD + Glycerol-3-phosphate <=> NADH + H+ + Glycerone-phosphate  (cytosol_0)
   Genes: fig|553174.6.peg.1033 or fig|553174.6.peg.1033

4. Acyl-CoA:glycerone-phosphate O-acyltransferase, EC 2.3.1.42
   Glycerone-phosphate + Acyl-CoA <=> CoA + Acylglycerone phosphate  (cytosol_0)
   Genes: fig|553174.6.peg.1573

5. CTP:ethanolamine-phosphate cytidylyltransferase, EC 2.7.7.14
   CTP + Phosphoethanolamine <=> PPi + CDPethanolamine  (cytosol_0)
   Genes: fig|553174.6.peg.248

Subsystem: Glycerophospholipid metabolism